(S)-propane-1,2-diol degradation in an organism or community that the file does not name
Subsystem of C_comes_ATCC27758 (cumbof/muODE), a genome-scale metabolic model of an organism or community that the file does not name. It holds 23 reactions and 7 genes.

1. ATP:acetate phosphotransferase (rxn00225_c0), EC 2.7.2.1
   ATP + Acetate ⇌ ADP + Acetylphosphate  (cytosol)
   Genes: NZ_DS499513_1_65

2. Ethanol:NAD+ oxidoreductase (rxn00543_c0), EC 1.1.1.1
   NAD + Ethanol ⇌ H+ + NADH + Acetaldehyde  (cytosol)
   Genes: NZ_DS499513_1_26 or NZ_DS499526_1_25 or NZ_DS499541_1_49 or NZ_DS499546_1_15

3. propanoyl-CoA:phosphate propanoyltransferase (rxn00670_c0), EC 2.3.1.222
   Phosphate + Propionyl-CoA ⇌ CoA + Propionyl phosphate  (cytosol)
   Genes: NZ_DS499548_1_100

4. ATP:propanoate phosphotransferase (rxn00985_c0), EC 2.7.2.15, 2.7.2.1
   ATP + Propionate ⇌ ADP + Propionyl phosphate  (cytosol)
   Genes: NZ_DS499513_1_65

5. Glycerol:NAD+ oxidoreductase (rxn00763_c0), EC 1.1.1.1
   NAD + Glycerol ⇌ H+ + NADH + D-Glyceraldehyde  (cytosol)
   Genes: NZ_DS499513_1_26 or NZ_DS499526_1_25 or NZ_DS499541_1_49 or NZ_DS499543_1_66 or NZ_DS499546_1_15

6. ATP:butanoate 1-phosphotransferase (rxn01236_c0), EC 2.7.2.7, 2.7.2.1, 2.7.2.15, 2.7.2.14
   ATP + Butyrate ⇌ ADP + Butanoylphosphate  (cytosol)

7. Retinol:NAD+ oxidoreductase (rxn01530_c0), EC 1.1.1.1
   NAD + Retinol ⇌ H+ + NADH + Retinal  (cytosol)
   Genes: NZ_DS499513_1_26 or NZ_DS499526_1_25 or NZ_DS499541_1_49 or NZ_DS499546_1_15

8. (R)-Mevalonate:NAD+ oxidoreductase (rxn01608_c0), EC 1.1.1.1
   NADH + Mevaldate → NAD + Mevalonic acid  (cytosol)
   Genes: NZ_DS499513_1_26 or NZ_DS499526_1_25 or NZ_DS499541_1_49 or NZ_DS499546_1_15

9. Propane-1,3-diol:NAD+ 1-oxidoreductase (rxn01710_c0), EC 1.1.1.1
   H+ + NADH + Propanal ⇌ NAD + Optal  (cytosol)
   Genes: NZ_DS499513_1_26 or NZ_DS499526_1_25 or NZ_DS499541_1_49 or NZ_DS499546_1_15

10. Phenylethylalcohol:NAD+ oxidoreductase (rxn01902_c0), EC 1.1.1.1
   NAD + 2-phenylethanol ⇌ H+ + NADH + alpha-Tolualdehyde  (cytosol)
   Genes: NZ_DS499513_1_26 or NZ_DS499526_1_25 or NZ_DS499541_1_49 or NZ_DS499546_1_15

11. ATP:branched-chain-fatty-acid 1-phosphotransferase (rxn02812_c0), EC 2.7.2.7, 2.7.2.1, 2.7.2.15, 2.7.2.14
   H+ + ATP + Isobutyrate ⇌ ADP + 2-Methylpropionyl phosphate  (cytosol)

12. 4-Hydroxyphenylethanol:NAD+ oxidoreductase (rxn02996_c0), EC 1.1.1.1
   NAD + Tyrosol ⇌ H+ + NADH + 4-Hydroxyphenylacetaldehyde  (cytosol)
   Genes: NZ_DS499513_1_26 or NZ_DS499526_1_25 or NZ_DS499541_1_49 or NZ_DS499546_1_15

13. rxn03282 (rxn03282_c0), EC 1.1.1.1
   NAD + 5beta-Cholestane-3alpha,7alpha,26-triol ⇌ H+ + NADH + 3alpha,7alpha-Dihydroxy-5beta-cholestan-26-al  (cytosol)
   Genes: NZ_DS499513_1_26 or NZ_DS499526_1_25 or NZ_DS499541_1_49 or NZ_DS499546_1_15

14. 3,4-Dihydroxyphenylethyleneglycol:NAD+ oxidoreductase (rxn03333_c0), EC 1.1.1.1
   NAD + 3,4-Dihydroxyphenylethyleneglycol ⇌ H+ + NADH + 3,4-Dihydroxymandelaldehyde  (cytosol)
   Genes: NZ_DS499513_1_26 or NZ_DS499526_1_25 or NZ_DS499541_1_49 or NZ_DS499546_1_15

15. 3-Methylbutanol:NAD(P) oxidoreductase (rxn03955_c0), EC 1.1.1.1
   NAD + Isoamyl alcohol ⇌ H+ + NADH + 3-Methylbutanal  (cytosol)
   Genes: NZ_DS499513_1_26 or NZ_DS499526_1_25 or NZ_DS499541_1_49 or NZ_DS499546_1_15

16. 1-hydroxymethylnaphthalene:NAD+ oxidoreductase (rxn04726_c0), EC 1.1.1.1
   NAD + 1-Naphthalenemethanol ⇌ H+ + NADH + 1-Naphthaldehyde  (cytosol)
   Genes: NZ_DS499513_1_26 or NZ_DS499526_1_25 or NZ_DS499541_1_49 or NZ_DS499546_1_15

17. (2-naphthyl)methanol:NAD+ oxidoreductase (rxn04736_c0), EC 1.1.1.1
   NAD + (2-Naphthyl)methanol ⇌ H+ + NADH + 2-Naphthaldehyde  (cytosol)
   Genes: NZ_DS499513_1_26 or NZ_DS499526_1_25 or NZ_DS499541_1_49 or NZ_DS499546_1_15

18. Trichloroethanol:NAD+ oxidoreductase (rxn04908_c0), EC 1.1.1.1
   H+ + NADH + Chloral hydrate → H2O + NAD + Trichloroethanol  (cytosol)
   Genes: NZ_DS499513_1_26 or NZ_DS499526_1_25 or NZ_DS499541_1_49 or NZ_DS499546_1_15

19. alcophosphamide:NAD+ oxidoreductase (rxn11809_c0), EC 1.1.1.1
   H+ + NADH + Aldophosphamide ⇌ NAD + Alcophosphamide  (cytosol)
   Genes: NZ_DS499513_1_26 or NZ_DS499526_1_25 or NZ_DS499541_1_49 or NZ_DS499546_1_15

20. 2-phenyl-1,3-propanediol monocarbamate:NAD+ oxidoreductase (rxn11834_c0), EC 1.1.1.1
   NAD + 2-Phenyl-1,3-propanediol monocarbamate ⇌ H+ + NADH + 3-Carbamoyl-2-phenylpropionaldehyde  (cytosol)
   Genes: NZ_DS499513_1_26 or NZ_DS499526_1_25 or NZ_DS499541_1_49 or NZ_DS499546_1_15

21. 4-hydroxy-5-phenyltetrahydro-1,3-oxazin-2-one:NAD+ oxidoreductase (rxn11838_c0), EC 1.1.1.1
   NAD + 4-Hydroxy-5-phenyltetrahydro-1,3-oxazin-2-one ⇌ H+ + NADH + 5-Phenyl-1,3-oxazinane-2,4-dione  (cytosol)
   Genes: NZ_DS499513_1_26 or NZ_DS499526_1_25 or NZ_DS499541_1_49 or NZ_DS499546_1_15

22. trans-3-Chloro-2-propene-1-ol:NAD+ oxidoreductase (rxn14054_c0), EC 1.1.1.1
   NAD + trans-3-Chloro-2-propene-1-ol ⇌ H+ + NADH + 3-Chloroallyl aldehyde  (cytosol)
   Genes: NZ_DS499513_1_26 or NZ_DS499526_1_25 or NZ_DS499541_1_49 or NZ_DS499546_1_15

23. cis-3-Chloro-2-propene-1-ol:NAD+ oxidoreductase (rxn14089_c0), EC 1.1.1.1
   NAD + cis-3-Chloro-2-propene-1-ol ⇌ H+ + NADH + cis-3-Chloroallyl aldehyde  (cytosol)
   Genes: NZ_DS499513_1_26 or NZ_DS499526_1_25 or NZ_DS499541_1_49 or NZ_DS499546_1_15